2015_05_06_model (marichards/methanococcus): Folate biosynthesis
Organism: an organism or community that the file does not name
8 reactions and 4 genes.
The model file names no subsystems; reactions are grouped by the subsystem or pathway that their identifiers have in BiGG, VMH, KEGG or MetaCyc, so a group may be only a fragment of its pathway.

1. GTP 7,8-8,9-dihydrolase, EC 3.5.4.16
   H2O + GTP => Formamidopyrimidine_nucleoside_triphosphate  (cytosol)
   Genes: mmp0034
   KEGG R00428

2. Formamidopyrimidine nucleoside triphosphate 7,8-8,9-dihydrolase, EC 3.5.4.16
   H2O + Formamidopyrimidine_nucleoside_triphosphate <=> H + 2_5-Diaminopyrimidine_nucleoside_triphosphate + Formate  (cytosol)
   Genes: mmp0034
   KEGG R05046

3. GTP 7,8-8,9-dihydrolase, EC 3.5.4.16, 6.-.-.-
   2_5-Diaminopyrimidine_nucleoside_triphosphate <=> 2_5-Diamino-6-5'-triphosphoryl-3'_4'-trihydroxy-2'-oxopentyl-_amino-4-oxopyrimidine  (cytosol)
   Genes: mmp0034
   KEGG R05048

4. 2-Amino-4-hydroxy-6-(erythro-1,2,3-trihydroxypropyl), EC 3.5.4.16
   2_5-Diamino-6-5'-triphosphoryl-3'_4'-trihydroxy-2'-oxopentyl-_amino-4-oxopyrimidine => H2O + 7_8-Dihydroneopterin_3'-triphosphate  (cytosol)
   Genes: mmp0034
   KEGG R04639

5. chorismate:L-glutamine aminotransferase, EC 2.6.1.85
   L-Glutamine + Chorismate <=> L-Glutamate + ADC  (cytosol)
   Genes: mmp1005
   KEGG R01716

6. Dihydroneopterin monophosphate dephosphorylase, EC 3.6.1.-
   H2O + Dihydroneopterin_phosphate <=> H + Phosphate + Dihydroneopterin  (cytosol)
   KEGG R04621

7. Dihydroneopterin aldolase, EC 4.1.2.25
   Dihydroneopterin <=> 6-hydroxymethyl_dihydropterin + Glycolaldehyde  (cytosol)
   Genes: mmp0243
   KEGG R03504

8. ATP:2-amino-4-hydroxy-6-hydroxymethyl-7,8-dihydropteridine, EC 2.7.6.3
   ATP + 6-hydroxymethyl_dihydropterin <=> AMP + 2-Amino-4-hydroxy-6-hydroxymethyl-7-8-dihydropteridinediphosphate  (cytosol)
   Genes: mmp0579
   KEGG R03503

Genes: mmp0034, mmp1005, mmp0243, mmp0579